Path2Models BMID000000141116: Pyruvate metabolism
Organism: Thermotoga neapolitana (strain ATCC 49049 / DSM 4359 / NS-E)
30 reactions and 46 genes.
The model assigns no subsystems; reactions are grouped by the KEGG pathway of their KEGG reaction, so a group may be only a fragment of its pathway. Arrows are two-way because the pipeline did not curate directions.

- H2O + fumarate(2-) ⇌ (S)-malate in the intracellular. (S)-malate hydro-lyase (fumarate-forming) (EC 4.2.1.2), encoded by CTN_0127 or CTN_0128 or MetaCyc_GJFG_238_MONOMER. KEGG R01082.
- NAD(+) + (S)-malate ⇌ NADH(2-) + CO(2) + pyruvate in the intracellular. (S)-malate:NAD+ oxidoreductase (decarboxylating) (EC 1.1.1.38, 1.1.1.39, 1.1.1.40, 4.1.1.3), encoded by CTN_0126 or MetaCyc_GJFG_127_MONOMER. KEGG R00214.
- H(+) + CO(2) + reduced ferredoxin + acetyl-CoA(4-) ⇌ CoA + oxidized ferredoxin + pyruvate in the intracellular. pyruvate:ferredoxin 2-oxidoreductase (CoA-acetylating) (EC 1.2.7.-, 1.2.7.1), encoded by CTN_0680 or CTN_0681 or CTN_0682 or CTN_0683 or CTN_0315 or MetaCyc_GJFG_707_MONOMER or MetaCyc_GJFG_708_MONOMER or MetaCyc_GJFG_709_MONOMER or MetaCyc_GJFG_710_MONOMER or MetaCyc_GJFG_980_MONOMER. KEGG R01196.
- H(+) + NADH(2-) + pyruvate ⇌ (S)-lactate + NAD(+) in the intracellular. (S)-Lactate:NAD+ oxidoreductase (EC 1.1.1.27), encoded by CTN_0802 or MetaCyc_GJFG_829_MONOMER. KEGG R00703.
- 2 H(+) + pyruvate + 2 ferrocytochrome c ⇌ (S)-lactate + 2 ferricytochrome c in the intracellular. (S)-Lactate:ferricytochrome-c 2-oxidoreductase (EC 1.1.2.3), encoded by CTN_0802. KEGG R00196.
- pyruvate + (S)-malate ⇌ (S)-lactate + oxaloacetate in the intracellular. (S)-Lactate:oxaloacetate oxidoreductase (EC 1.1.99.7), encoded by CTN_0802. KEGG R01447.
- H2O + (S)-lactaldehyde + NAD(+) ⇌ 2 H(+) + NADH(2-) + (S)-lactate in the intracellular. (S)-lactaldehyde:NAD+ oxidoreductase (EC 1.2.1.-, 1.2.1.21, 1.2.1.22), no gene assigned. KEGG R01446.
- H(+) + NADH(2-) + Enzyme N6-(lipoyl)lysine ⇌ dihydrolipoylprotein + NAD(+) in the intracellular. enzyme N6-(dihydrolipoyl)lysine:NAD+ oxidoreductase (EC 1.8.1.4), encoded by CTN_0315 or CTN_0263 or CTN_0264 or CTN_0947 or CTN_0948 or CTN_0949 or CTN_0950 or CTN_1410 or CTN_1411 or CTN_1697 or CTN_0680 or CTN_0681 or CTN_0682 or CTN_0683. KEGG R07618.
- dihydrolipoylprotein + acetyl-CoA(4-) ⇌ CoA + [Dihydrolipoyllysine-residue acetyltransferase] S-acetyldihydrolipoyllysine in the intracellular. acetyl-CoA:enzyme N6-(dihydrolipoyl)lysine S-acetyltransferase (EC 2.3.1.12), encoded by CTN_0315 or CTN_0680 or CTN_0681 or CTN_0682 or CTN_0683. KEGG R02569.
- H(+) + [Dihydrolipoyllysine-residue acetyltransferase] S-acetyldihydrolipoyllysine + Thiamine diphosphate ⇌ 2-Hydroxyethyl-ThPP + Enzyme N6-(lipoyl)lysine in the intracellular. R03270 (EC 1.2.4.1), encoded by CTN_0315 or CTN_0680 or CTN_0681 or CTN_0682 or CTN_0683. KEGG R03270.
- H(+) + H(+) + pyruvate + Thiamine diphosphate ⇌ CO(2) + 2-Hydroxyethyl-ThPP in the intracellular. pyruvate:thiamin diphosphate acetaldehydetransferase (decarboxylating) (EC 1.2.4.1, 2.2.1.6, 4.1.1.1), encoded by CTN_0119 or CTN_0120 or CTN_0315 or CTN_0680 or CTN_0681 or CTN_0682 or CTN_0683. KEGG R00014.
- H(+) + oxaloacetate ⇌ CO(2) + pyruvate in the intracellular. oxaloacetate carboxy-lyase (pyruvate-forming) (EC 1.1.1.38, 1.1.1.40, 4.1.1.-, 4.1.1.3), encoded by CTN_0561 or CTN_1696 or MetaCyc_GJFG_588_MONOMER or MetaCyc_GJFG_1743_MONOMER. KEGG R00217, R00219.
- CO(2) + pyruvate + NADPH ⇌ NADP(+) + (S)-malate in the intracellular. (S)-Malate:NADP+ oxidoreductase(oxaloacetate-decarboxylating) (EC 1.1.1.38, 1.1.1.39, 1.1.1.40, 4.1.1.3), encoded by MetaCyc_GJFG_127_MONOMER. KEGG R00216.
- H(+) + NADH(2-) + oxaloacetate ⇌ NAD(+) + (S)-malate in the intracellular. (S)-malate:NAD+ oxidoreductase (EC 1.1.1.299, 1.1.1.37, 1.1.1.38), encoded by MetaCyc_GJFG_127_MONOMER. KEGG R00342.
- H2O + acetaldehyde + NAD(+) ⇌ 2 H(+) + NADH(2-) + acetate in the intracellular. Acetaldehyde:NAD+ oxidoreductase (EC 1.17.1.4, 1.2.1.18, 1.2.1.19, 1.2.1.21, 1.2.1.22, 1.2.1.24, 1.2.1.28, 1.2.1.3, 1.2.1.31, 1.2.1.32, 1.2.1.36, 1.2.1.39, 1.2.1.41, 1.2.1.46, 1.2.1.47, 1.2.1.48, 1.2.1.5, 1.2.1.69, 1.2.1.8, 1.5.1.12), encoded by MetaCyc_GJFG_1595_MONOMER. KEGG R00710.
- acetyl phosphate(2-) + ADP ⇌ acetate + ATP in the intracellular. ATP:acetate phosphotransferase (EC 2.7.2.1, 2.7.2.15), encoded by CTN_0411 or MetaCyc_GJFG_423_MONOMER. KEGG R00315.
- H2O + acetyl phosphate(2-) ⇌ H(+) + acetate + phosphate in the intracellular. Acetyl phosphate phosphohydrolase (EC 3.6.1.7), encoded by CTN_1147. KEGG R00317.
- acetyl phosphate(2-) + phosphate ⇌ diphosphate(3-) + acetate in the intracellular. diphosphate:acetate phosphotransferase (EC 2.7.2.12), encoded by CTN_0411. KEGG R00320.
- CoA + acetate + ATP ⇌ acetyl-CoA(4-) + ADP + phosphate in the intracellular. Acetate:CoA ligase (ADP-forming) (EC 6.2.1.13), no gene assigned. KEGG R00229.
- H2O + acetyl-CoA(4-) + 3-methyl-2-oxobutanoate ⇌ H(+) + CoA + (2S)-2-isopropylmalate(2-) in the intracellular. acetyl-CoA:3-methyl-2-oxobutanoate C-acetyltransferase (thioester-hydrolysing, carboxymethyl-forming) (EC 2.3.3.13, 4.1.3.12), encoded by CTN_0115 or CTN_0116 or MetaCyc_GJFG_116_MONOMER. KEGG R01213.
- CoA + acetyl phosphate(2-) ⇌ acetyl-CoA(4-) + phosphate in the intracellular. acetyl-CoA:phosphate acetyltransferase (EC 2.3.1.8), encoded by CTN_0306 or MetaCyc_GJFG_1487_MONOMER. KEGG R00230.
- CoA + pyruvate ⇌ acetyl-CoA(4-) + formate in the intracellular. Acetyl-CoA:formate C-acetyltransferase (EC 1.97.1.4, 2.3.1.54), encoded by CTN_0315 or CTN_0680 or CTN_0681 or CTN_0682 or CTN_0683. KEGG R00212.
- H(+) + NADH(2-) + acetyl-CoA(4-) ⇌ CoA + acetaldehyde + NAD(+) in the intracellular. acetaldehyde:NAD+ oxidoreductase (CoA-acetylating) (EC 1.2.1.10), encoded by MetaCyc_GJFG_1595_MONOMER. KEGG R00228.
- H(+) + NADH(2-) + pyruvate ⇌ (R)-lactate + NAD(+) in the intracellular. (R)-Lactate:NAD+ oxidoreductase (EC 1.1.1.28), encoded by MetaCyc_GJFG_1229_MONOMER. KEGG R00704.
- pyruvate + ATP + phosphate ⇌ H(+) + diphosphate(3-) + AMP + phosphoenolpyruvate in the intracellular. ATP:pyruvate,phosphate phosphotransferase (EC 2.7.9.1), encoded by CTN_0413 or MetaCyc_GJFG_425_MONOMER. KEGG R00206.
- pyruvate + ATP ⇌ H(+) + ADP + phosphoenolpyruvate in the intracellular. ATP:pyruvate 2-O-phosphotransferase (EC 2.7.1.40), encoded by CTN_0477 or MetaCyc_GJFG_489_MONOMER. KEGG R00200.
- pyruvate + ribonucleoside triphosphate ⇌ ribonucleoside diphosphate + phosphoenolpyruvate in the intracellular. NTP:pyruvate O2-phosphotransferase (EC 2.7.1.40), encoded by CTN_0477. KEGG R02320.
- H2O + pyruvate + ATP ⇌ 2 H(+) + AMP + phosphoenolpyruvate + phosphate in the intracellular. ATP:pyruvate,water phosphotransferase (EC 2.7.9.2), encoded by CTN_0477 or MetaCyc_GJFG_425_MONOMER. KEGG R00199.
- CO(2) + ADP + phosphoenolpyruvate ⇌ ATP + oxaloacetate in the intracellular. ATP:oxaloacetate carboxy-lyase (transphosphorylating;phosphoenolpyruvate-forming) (EC 4.1.1.49), no gene assigned. KEGG R00341.
- pyruvate + ATP + bicarbonate ⇌ H(+) + oxaloacetate + ADP + phosphate in the intracellular. Pyruvate:carbon-dioxide ligase (ADP-forming) (EC 6.4.1.1), encoded by CTN_0561 or CTN_1696. KEGG R00344.